melatonin degradation II in an organism or community that the file does not name
Subsystem of Clostridium_sp_M62 (aitorres2/Analysis-of-Metabolic-Interactions-in-a-Synthetic-Consortium-Including-Butyrogenic-Gut-Microbes), a genome-scale metabolic model of an organism or community that the file does not name. It holds 18 reactions and 2 genes.

- H2O + O2 + Tryptamine → H2O2 + NH3 + Indoleacetaldehyde in the cytosol. Tryptamine:oxygen oxidoreductase(deaminating)(flavin-containing) (EC 1.4.3.4, 1.4.3.9), encoded by contig_33_3252_4367 or contig_35_77409_76333.
- H2O + O2 + Tyramine → H2O2 + NH3 + 4-Hydroxyphenylacetaldehyde in the cytosol. Tyramine:oxygen oxidoreductase(deaminating)(flavin-containing) (EC 1.4.3.4, 1.4.3.9), encoded by contig_33_3252_4367 or contig_35_77409_76333.
- H2O + O2 + Aminoacetone → H2O2 + NH3 + 2-Oxopropanal in the cytosol. Aminoacetone:oxygen oxidoreductase(deaminating)(flavin-containing) (EC 1.4.3.4, 1.4.3.9), encoded by contig_33_3252_4367 or contig_35_77409_76333.
- H2O + O2 + Arterenol → H2O2 + NH3 + 3,4-Dihydroxymandelaldehyde in the cytosol. 4-[(1R)-2-Amino-1-hydroxyethyl]-1,2-benzenediol:oxygen oxidoreductase(deaminating)(flavin-containing) (EC 1.4.3.4, 1.4.3.9), encoded by contig_33_3252_4367 or contig_35_77409_76333.
- H2O + O2 + Phenethylamine → H2O2 + NH3 + alpha-Tolualdehyde in the cytosol. Phenethylamine:oxygen oxidoreductase (deaminating) (EC 1.4.3.4, 1.4.3.9), encoded by contig_33_3252_4367 or contig_35_77409_76333.
- H2O + O2 + Serotonin → H2O2 + NH3 + 5-Hydroxyindoleacetaldehyde in the cytosol. 5-Hydroxytryptamine:oxygen oxidoreductase(deaminating)(flavin-containing) (EC 1.4.3.4, 1.4.3.9), encoded by contig_33_3252_4367 or contig_35_77409_76333.
- H2O + O2 + L-Adrenaline → H2O2 + 3,4-Dihydroxymandelaldehyde + Methanamine in the cytosol. 4-[(1R)-1-Hydroxy-2-(methylamino)ethyl]-1,2-benzenediol:oxygen oxidoreductase(deaminating)(flavin-containing) (EC 1.4.3.4, 1.4.3.9), encoded by contig_33_3252_4367 or contig_35_77409_76333.
- H2O + O2 + N-Acetylputrescine → H2O2 + NH3 + N4-Acetylaminobutanal in the cytosol. N-Acetylputrescine:oxygen oxidoreductase(deaminating)(flavin-containing) (EC 1.4.3.4, 1.4.3.9), encoded by contig_33_3252_4367 or contig_35_77409_76333.
- H2O + O2 + Dopamine → H2O2 + NH3 + Protocatechuatealdehyde in the cytosol. 4-(2-Aminoethyl)-1,2-benzenediol:oxygen oxidoreductase(deaminating)(flavin-containing) (EC 1.4.3.4, 1.4.3.9), encoded by contig_33_3252_4367 or contig_35_77409_76333.
- H2O + O2 + 3-Methylhistamine → H2O2 + NH3 + Methylimidazoleacetaldehyde in the cytosol. N-Methylhistamine:oxygen oxidoreductase (deaminating) (copper-containing) (EC 1.4.3.4, 1.4.3.9), encoded by contig_33_3252_4367 or contig_35_77409_76333.
- H2O + O2 + 3-Methoxytyramine → H2O2 + NH3 + 3-Methoxy-4-hydroxyphenylacetaldehyde in the cytosol. 3-Methoxytyramine:oxygen oxidoreductase (deaminating) (copper-containing) (EC 1.4.3.4, 1.4.3.9), encoded by contig_33_3252_4367 or contig_35_77409_76333.
- H2O + O2 + L-Normetanephrine → H2O2 + NH3 + 3-Methoxy-4-hydroxyphenylglycolaldehyde in the cytosol. L-Normetanephrine:oxygen oxidoreductase (deaminating) (copper-containing) (EC 1.4.3.4, 1.4.3.9), encoded by contig_33_3252_4367 or contig_35_77409_76333.
- H2O + O2 + L-Metanephrine → H2O2 + Methanamine + 3-Methoxy-4-hydroxyphenylglycolaldehyde in the cytosol. L-Metanephrine:oxygen oxidoreductase (deaminating) (flavin-containing) (EC 1.4.3.4, 1.4.3.9), encoded by contig_33_3252_4367 or contig_35_77409_76333.
- O2 + 3-Hydroxykynurenamine → H2O2 + NH3 + Quinoline-4,8-diol in the cytosol. 3-Hydroxykynurenamine:oxygen oxidoreductase(deaminating)(flavin-containing) (EC 1.4.3.4, 1.4.3.9), encoded by contig_33_3252_4367 or contig_35_77409_76333.
- O2 + 5-Hydroxykynurenamine → H2O2 + NH3 + Quinoline-4,6-diol in the cytosol. 5-Hydroxykynurenamine:oxygen oxidoreductase(deaminating)(flavin-containing) (EC 1.4.3.4, 1.4.3.9), encoded by contig_33_3252_4367 or contig_35_77409_76333.
- H2O + O2 + Didemethylcitalopram → H2O2 + NH3 + Citalopram aldehyde in the cytosol. didemethylcitalopram:oxygen oxidoreductase(deaminating)(flavin-containing) (EC 1.4.3.4, 1.4.3.9), encoded by contig_33_3252_4367 or contig_35_77409_76333.
- H2O + O2 + Citalopram → H2O2 + Citalopram aldehyde + (CH3)2NH in the cytosol. Citalopram:oxygen oxidoreductase(deaminating)(flavin-containing) (EC 1.4.3.4, 1.4.3.9), encoded by contig_33_3252_4367 or contig_35_77409_76333.
- H2O + O2 + Demethylcitalopram → H2O2 + Methanamine + Citalopram aldehyde in the cytosol. Demethylcitalopram:oxygen oxidoreductase(deaminating)(flavin-containing) (EC 1.4.3.4, 1.4.3.9), encoded by contig_33_3252_4367 or contig_35_77409_76333.

Genes: contig_33_3252_4367, contig_35_77409_76333